Galactose metabolism in Furfurilactobacillus rossiae DSM 15814
Subsystem of Lactobacillus rossiae DSM 15814 (Tjmoutinho/Lactobacillus), a genome-scale metabolic model of Furfurilactobacillus rossiae DSM 15814. It holds 15 reactions and 12 genes.
The model file names no subsystems; reactions are grouped by the subsystem or pathway that their identifiers have in BiGG, VMH, KEGG or MetaCyc, so a group may be only a fragment of its pathway.

reaction | equation | compartment | EC | gene rule | PMID
rxn00214_c: UDPglucose 4-epimerase | UDP-glucose <-> UDP-galactose | cytosol | 5.1.3.2 | 1114972_._6_._peg_._1616 | -
rxn00358_c: UDP-D-galactopyranose furanomutase | UDP-galactose <-> UDP-D-galacto-1,4-furanose | cytosol | 5.4.99.9 | 1114972_._6_._peg_._2146 | -
rxn00355_c: UTP:alpha-D-galactose-1-phosphate uridylyltransferase | UTP + D-Galactose 1-phosphate <-> PPi + UDP-galactose | cytosol | 2.7.7.10 | 1114972_._6_._peg_._1701 or 1114972_._6_._peg_._2552 | -
rxn02318_c: D-Galactose 6-phosphate ketol-isomerase | 6-Phospho-D-galactose <-> D-Tagatose 6-phosphate | cytosol | 5.3.1.26 | 1114972_._6_._peg_._629 | -
rxn02316_c: UTP:D-Tagatose 6-phosphate 1-phosphotransferase | UTP + D-Tagatose 6-phosphate <-> UDP + H+ + D-Tagatose 1,6-biphosphate | cytosol | 2.7.1.11 | 1114972_._6_._peg_._2017 or 1114972_._6_._peg_._493 | -
rxn02315_c: CTP:D-Tagatose 6-phosphate 1-phosphotransferase | CTP + D-Tagatose 6-phosphate <-> H+ + CDP + D-Tagatose 1,6-biphosphate | cytosol | 2.7.1.11 | 1114972_._6_._peg_._2017 or 1114972_._6_._peg_._493 | -
rxn02314_c: ATP:D-tagatose-6-phosphate 1-phosphotransferase | ATP + D-Tagatose 6-phosphate <-> ADP + H+ + D-Tagatose 1,6-biphosphate | cytosol | 2.7.1.11, 2.7.1.144, 2.7.1.56 | (1114972_._6_._peg_._2017 or 1114972_._6_._peg_._493) or 1114972_._6_._peg_._1700 | -
rxn02317_c: ITP:D-Tagatose 6-phosphate 1-phosphotransferase | ITP + D-Tagatose 6-phosphate <-> H+ + IDP + D-Tagatose 1,6-biphosphate | cytosol | 2.7.1.11 | 1114972_._6_._peg_._2017 or 1114972_._6_._peg_._493 | -
rxn02596_c: a-galactosidase (stachyose) | H2O + Stachyose -> Galactose + Melitose | cytosol | 3.2.1.22 | 1114972_._6_._peg_._1310 or 1114972_._6_._peg_._871 | -
rxn00817_c: melibiose galactohydrolase | H2O + Melibiose <-> D-Glucose + Galactose | cytosol | 3.2.1.22 | 1114972_._6_._peg_._1310 or 1114972_._6_._peg_._871 | -
rxn00808_c: ATP:D-galactose 1-phosphotransferase | ATP + Galactose <-> ADP + H+ + D-Galactose 1-phosphate | cytosol | 2.7.1.6 | 1114972_._6_._peg_._1700 | -
rxn00818_c: Raffinose galactohydrolase | H2O + Melitose -> Sucrose + Galactose | cytosol | 3.2.1.22 | 1114972_._6_._peg_._1310 or 1114972_._6_._peg_._871 | -
rxn00575_c: sucrose glucohydrolase | H2O + Sucrose -> D-Glucose + D-Fructose | cytosol | 3.2.1.10, 3.2.1.20, 3.2.1.48 | 1114972_._6_._peg_._2379 | -
rxn00783_c: 2-dehydro-3-deoxy-D-galactonate-6-phosphate D-glyceraldehyde-3-phosphate-lyase (pyruvate-forming) | 2-Dehydro-3-deoxy-D-galactonate 6-phosphate <-> Pyruvate + Glyceraldehyde3-phosphate | cytosol | 4.1.2.21, 4.1.2.55 | 1114972_._6_._peg_._480 | -
rxn03838_c: rxn03838 | H2O + Manninotriose -> Galactose + Melibiose | cytosol | 3.2.1.22 | 1114972_._6_._peg_._1310 or 1114972_._6_._peg_._871 | -

Genes: 1114972_._6_._peg_._2017, 1114972_._6_._peg_._493, 1114972_._6_._peg_._1700, 1114972_._6_._peg_._1616, 1114972_._6_._peg_._2379, 1114972_._6_._peg_._2146, 1114972_._6_._peg_._629, 1114972_._6_._peg_._1310, 1114972_._6_._peg_._871, 1114972_._6_._peg_._1701, 1114972_._6_._peg_._2552, 1114972_._6_._peg_._480